One subsystem of 44742.0 (lanl/friendlyNets), a genome-scale metabolic model of Desulfovibrio fairfieldensis: 8 reactions and 16 genes.
The model file names no subsystems; reactions are grouped by the subsystem or pathway that their identifiers have in BiGG, VMH, KEGG or MetaCyc, so a group may be only a fragment of its pathway.

- NAD + Glycerate ⇌ Tartronate semialdehyde + NADH + H+ in the cytosol. (R)-Glycerate:NAD+ oxidoreductase (EC 1.1.1.60), encoded by WP_062252179.1.
- NADP + Glycerate ⇌ NADPH + H+ + Tartronate semialdehyde in the cytosol. (R)-Glycerate:NADP+ oxidoreductase (EC 1.1.1.60), encoded by WP_062252179.1.
- Tartrate → H2O + Oxaloacetate in the cytosol. (R,R)-tartrate hydro-lyase (oxaloacetate-forming) (EC 4.2.1.32), encoded by WP_062254477.1 or WP_062254037.1 or WP_062254475.1 or WP_062254035.1.
- Glycolaldehyde + H2O + NAD → Glycolate + NADH + 2 H+ in the cytosol. glycolaldehyde:NAD+ oxidoreductase (EC 1.2.1.21), encoded by WP_062253639.1.
- O2 + Glycolate → H2O2 + Glyoxalate in the cytosol. Glycolate:oxygen 2-oxidoreductase (EC 1.1.3.15), encoded by (WP_062253314.1 or WP_009303898.1) and (WP_062253312.1 or WP_008686156.1).
- 2 H2O + O2 → 2 H2O2 in the cytosol. hydrogen-peroxide:hydrogen-peroxide oxidoreductase (EC 1.11.1.21, 1.11.1.6), encoded by WP_009303843.1.
- NAD + Formate → NADH + CO2 in the cytosol. Formate:NAD+ oxidoreductase (EC 1.17.1.9, 1.2.1.2), encoded by WP_150116092.1 or WP_150116057.1 or WP_008686162.1.
- 2-Phosphoglycolate + H2O → Phosphate + Glycolate in the cytosol. 2-Phosphoglycolate phosphohydrolase (EC 3.1.3.18), encoded by WP_062252274.1 or WP_062252044.1.

Subsystem: Glyoxylate and dicarboxylate metabolism